S-Adenosyl-L-Methionine Cycle (SMP0500472)

Organism: Bacteroides sp. 2_1_22
Category: Metabolite Pathway / Metabolic
Propagated by homology from SMP0002092

Description
The S-adenosyl-L-methionine cycle starts with S-adenosyl-L-methionine reacting with (a demethylated methyl donor ) dimethylglycine resulting in the release of a hydrogen ion, a betain (a methylated methyl donor) and a S-adenosyl-L-homocysteine. The s-adenosyl-L-homocysteine reacts with a water molecule through a S-adenosylhomocysteine nucleosidase resulting in the release of a adenine and a ribosyl-L-homocysteine. This compound in turn reacts with a s-ribosylhomocysteine lyase resulting in the release of a l-homocysteine and a autoinducer 2. The L-homocysteine reacts with a N5-methyl-tetrahydropteroyl tri-L-glutamate through a methionine synthase resulting in the release of a tetrahydropteroyl tri-L-glutamate and a methione. The methionine in turn reacts with a water molecule and ATP molecule through a methionine adenosyltransferase resulting in the release of a diphosphate, a phosphate and a s-adenosyl-L-methionine.